purine nucleobases degradation II (anaerobic) in an organism or community that the file does not name
Subsystem of MAGs_co_5657 (ParkinsonLab/ChickenGIT_modeling), a genome-scale metabolic model of an organism or community that the file does not name. It holds 10 reactions and 6 genes.

1. acetyl-CoA:phosphate acetyltransferase, EC 2.3.1.8
   Phosphate + Acetyl-CoA <-> CoA + Acetylphosphate  (cytosol)
   Genes: MAGs_co_5657_fna1_259932_258937

2. ATP:acetate phosphotransferase, EC 2.7.2.1
   ATP + Acetate <-> ADP + Acetylphosphate  (cytosol)
   Genes: MAGs_co_5657_fna1_258903_257734 or MAGs_co_5657_fna5_96121_97293

3. 5,10-methylenetetrahydrofolate:NADP+ oxidoreductase, EC 1.5.1.5
   NADP + 5-10-Methylenetetrahydrofolate <-> NADPH + 5-10-Methenyltetrahydrofolate  (cytosol)
   Genes: MAGs_co_5657_fna8_39851_40672

4. 5,10-Methenyltetrahydrofolate 5-hydrolase(decyclizing), EC 3.5.4.9
   H2O + 5-10-Methenyltetrahydrofolate <-> H+ + 10-Formyltetrahydrofolate  (cytosol)
   Genes: MAGs_co_5657_fna8_39851_40672

5. pyruvate ferredoxin oxidoreductase, EC 1.2.7.1
   H+ + Acetyl-CoA + CO2 + 2 Reducedferredoxin <-> Pyruvate + CoA + 2 Oxidizedferredoxin  (cytosol)
   Genes: MAGs_co_5657_fna4_131342_134872

6. L-serine ammonia-lyase, EC 4.3.1.17, 4.2.1.13
   L-Serine -> NH3 + Pyruvate  (cytosol)

7. L-Serine hydro-lyase (deaminating), EC 4.3.1.17, 4.2.1.13
   L-Serine <-> H2O + Dehydroalanine  (cytosol)

8. 2-Aminoacrylate aminohydrolase, EC 4.3.1.17, 4.2.1.13
   H2O + Dehydroalanine -> NH3 + Pyruvate  (cytosol)

9. 5,10-Methylenetetrahydrofolate:glycine hydroxymethyltransferase, EC 2.1.2.1
   H2O + Glycine + 5-10-Methylenetetrahydrofolate <-> L-Serine + Tetrahydrofolate  (cytosol)
   Genes: MAGs_co_5657_fna2_173898_172645

10. 5,10-methylenetetrahydromethanopterin:glycine hydroxymethyltransferase, EC 2.1.2.1
   L-Serine + H4MPT -> H2O + Glycine + 5,10-Methylenetetrahydromethanopterin  (cytosol)
   Genes: MAGs_co_5657_fna2_173898_172645 Closed in the default model.

Genes: MAGs_co_5657_fna1_259932_258937, MAGs_co_5657_fna1_258903_257734, MAGs_co_5657_fna5_96121_97293, MAGs_co_5657_fna2_173898_172645, MAGs_co_5657_fna8_39851_40672, MAGs_co_5657_fna4_131342_134872